One subsystem of Path2Models BMID000000141939, a genome-scale metabolic model of Actinosynnema mirum (strain ATCC 29888 / DSM 43827 / NBRC 14064 / IMRU 3971): 2 reactions and 1 gene.
The model assigns no subsystems; reactions are grouped by the KEGG pathway of their KEGG reaction, so a group may be only a fragment of its pathway. Arrows are two-way because the pipeline did not curate directions.

1. geranyl-diphosphate diphosphate-lyase [(3S)-linalool-forming], EC 4.2.3.-, 4.2.3.25
   Geranyl diphosphate + H2O <-> diphosphate(3-) + (S)-linalool  (intracellular)

2. geranyl-diphosphate diphosphate-lyase [(3R)-linalool-forming], EC 4.2.3.26
   Geranyl diphosphate + H2O <-> diphosphate(3-) + (R)-linalool  (intracellular)
   Genes: MetaCyc_GH7R_1005_MONOMER

Subsystem: Monoterpenoid biosynthesis